Vo2023 - M. maripaludis S2 constraint-based metabolic model (zoey-rw/soil_microbe_GEMs): TCA Cycle
Organism: an organism or community that the file does not name
4 reactions and 9 genes.

1. Dihydrolipoamide:NAD+ oxidoreductase, EC 1.8.1.4
   NAD + Dihydrolipoamide <=> H+ + NADH + Lipoamide  (unknownCompartment1)
   Genes: MMP1332

2. (S)-Malate hydro-lyase, EC 4.2.1.2
   L-Malate <=> Fumarate + H2O  (unknownCompartment1)
   Genes: MMP0130 or MMP1548

3. Succinate:CoA ligase (ADP-forming), EC 6.2.1.4, 6.2.1.5
   CoA + Succinate + ATP <=> Phosphate + ADP + Succinyl-CoA  (unknownCompartment1)
   Genes: MMP1105 and MMP0955

4. 2-oxoglutarate synthase (rev), EC 1.2.7.3
   H+ + CO2 + Reducedferredoxin + Succinyl-CoA <=> CoA + 2-Oxoglutarate + Oxidizedferredoxin  (unknownCompartment1)
   Genes: MMP1687 and MMP1316 and MMP0003 and MMP1315